Inositol phosphate metabolism in Streptococcus agalactiae SS1219
Subsystem of AGORA2 Streptococcus agalactiae SS1219, a genome-scale metabolic model of Streptococcus agalactiae SS1219, version 2.01. It holds 5 reactions and 3 genes.

reaction | equation | compartment | EC | gene rule | PMID
MI1PP: Myo-Inositol 1-Phosphatase | H2O + 1D-myo-inositol 1-phosphate(2-) → myo-inositol + phosphate | cytosol | 3.1.3.25 | GBS1219_RS08745 | -
MI3PP: Myo-Inositol 3-Phosphatase | H2O + 1D-myo-inositol 3-phosphate(2-) → myo-inositol + phosphate | cytosol | 3.1.3.25 | GBS1219_RS08745 | -
MI4PP: Myo-Inositol 4-Phosphatase | H2O + 1D-myo-inositol 4-phosphate(2-) → myo-inositol + phosphate | cytosol | 3.1.3.25 | GBS1219_RS08745 | -
MINOHPPH: myo-Inositol-hexakisphosphate 6-phosphohydrolase | H2O + myo-inositol hexakisphosphate(12-) ⇌ myo-inositol 1,3,4,5,6-pentakisphosphate(10-) + phosphate | cytosol | - | GBS1219_RS08090 | -
PMIPPT: ATP:1-phosphatidyl-1D-myo-inositol-4-phosphate 5-phosphotransferase | ATP + 1-phosphatidyl-1D-myo-inositol 4-phosphate(3-) ⇌ ADP + H+ + phosphatidylinositol 4,5-bisphosphate | cytosol | - | WP_001127192.1 | -

Genes: GBS1219_RS08745, GBS1219_RS08090, WP_001127192.1